Ubiquinone and other terpenoid-quinone biosynthesis in Prevotella salivae DSM 15606
Subsystem of AGORA 1.03 Prevotella salivae DSM 15606, a genome-scale metabolic model of Prevotella salivae DSM 15606. It holds 9 reactions and 7 genes.

- 2-Demethylmenaquinone 8 + S-Adenosyl-L-methionine <-> S-Adenosyl-L-homocysteine + H+ + Menaquinone 8 in the cytosol. S-adenosylmethione:2-demthylmenaquinone methyltransferase (menaquinone 8), encoded by 888832.3.peg.1983.
- S-Adenosyl-L-methionine + Demethylphylloquinone <-> S-Adenosyl-L-homocysteine + H+ + phylloquinone in the cytosol. 2-heptaprenyl-1,4-naphthoquinone methyltransferase (EC 2.1.1.163), encoded by 888832.3.peg.1983.
- chorismate <-> Isochorismate in the cytosol. isochorismate synthase (EC 5.4.4.2), encoded by 888832.3.peg.2015 or 888832.3.peg.2015.
- 2-Oxoglutarate + H+ + Isochorismate -> 2-Succinyl-5-enolpyruvyl-6-hydroxy-3-cyclohexene-1-carboxylate + CO2 in the cytosol. 2-succinyl-5-enolpyruvyl-6-hydroxy-3-cyclohexene-1-carboxylic-acid synthase, encoded by 888832.3.peg.2014.
- 2-Succinyl-6-hydroxy-2,4-cyclohexadiene-1-carboxylate -> H2O + o-Succinylbenzoate in the cytosol. O-succinylbenzoate-CoA synthase (EC 4.2.1.113), encoded by 888832.3.peg.2012.
- ATP + CoA + o-Succinylbenzoate -> AMP + Diphosphate + O-Succinylbenzoyl-CoA in the cytosol. o-succinylbenzoate-CoA ligase (EC 6.2.1.26), encoded by 888832.3.peg.2011.
- O-Succinylbenzoyl-CoA -> CoA + 1,4-Dihydroxy-2-naphthoate in the cytosol. naphthoate synthase (EC 4.1.3.36), encoded by 888832.3.peg.2013.
- 1,4-Dihydroxy-2-naphthoate + Phytyl diphosphate <-> CO2 + Demethylphylloquinone + H+ + Diphosphate in the cytosol. 1,4-dihydroxy-2-naphthoate octaprenyltransferase (EC 2.5.1.74), encoded by 888832.3.peg.532.
- 1,4-Dihydroxy-2-naphthoate + H+ + all-trans-Octaprenyl diphosphate -> 2-Demethylmenaquinol 8 + CO2 + Diphosphate in the cytosol. 1,4-dihydroxy-2-naphthoate octaprenyltransferase (EC 2.5.1.74), encoded by 888832.3.peg.532.